Achromobacter xylosoxidans GCA_001299015.1 (cristalzucsd/Achromobacter_xylosoxidans): Folate Metabolism
Organism: Achromobacter xylosoxidans
8 reactions and 18 genes.
The model file names no subsystems; reactions are grouped by the subsystem or pathway that their identifiers have in BiGG, VMH, KEGG or MetaCyc, so a group may be only a fragment of its pathway.

1. Glycolaldehyde dehydrogenase (GCALDD), EC 1.2.1.21
   NAD+ + H2O + Glycolaldehyde → 2 H+ + Glycolate + NADH  (cytoplasm)
   Genes: G_CUJ41782__46__1 or G_CUI81586__46__1 or G_CUI81586__46__1 or G_CUI81586__46__1 or G_CUI68399__46__1 or G_CUJ12017__46__1 or G_CUJ49426__46__1 or G_CUJ54013__46__1

2. Formyltetrahydrofolate deformylase (FTHFD), EC 3.5.1.10
   10-Formyltetrahydrofolate + H2O → H+ + 5,6,7,8-Tetrahydrofolate + Formate  (cytoplasm)
   Genes: G_CUJ47559__46__1

3. Glycine Cleavage System (GLYCL), EC 1.4.4.2, 1.8.1.4, 2.1.2.10
   NAD+ + 5,6,7,8-Tetrahydrofolate + Glycine → Ammonium + 5,10-Methylenetetrahydrofolate + NADH + CO2  (cytoplasm)
   Genes: (G_CUI70889__46__1 and G_CUJ05329__46__1 and G_CUJ04073__46__1 and G_CUI56877__46__1 and G_CUJ01824__46__1) or (G_CUJ21057__46__1 and G_CUJ21017__46__1 and G_CUJ21039__46__1)

4. 5,10-methylenetetrahydrofolate reductase (NADH) (MTHFR2), EC 1.5.1.20
   2 H+ + 5,10-Methylenetetrahydrofolate + NADH → 5-Methyltetrahydrofolate + NAD+  (cytoplasm)
   Genes: G_CUI95450__46__1

5. Methylenetetrahydrofolate dehydrogenase (NADP) (MTHFD), EC 1.5.1.5
   NADP+ + 5,10-Methylenetetrahydrofolate ⇌ 5,10-Methenyltetrahydrofolate + NADPH  (cytoplasm)
   Genes: G_CUJ04199__46__1

6. Tetrahydrofolate aminomethyltransferase (THFAT), EC 2.1.2.10
   H2O + 5,10-Methenyltetrahydrofolate → H+ + 5-Formyltetrahydrofolate  (cytoplasm)
   Genes: G_CUJ21057__46__1

7. Aminomethyltransferase (FOMETRi), EC 2.1.2.10
   H+ + 5-Formyltetrahydrofolate → H2O + 5,10-Methenyltetrahydrofolate  (cytoplasm)
   Genes: G_CUJ21057__46__1 or G_CUI95587__46__1

8. Methenyltetrahydrofolate cyclohydrolase (MTHFC), EC 3.5.4.9, 1.5.1.15
   H2O + 5,10-Methenyltetrahydrofolate ⇌ 10-Formyltetrahydrofolate + H+  (cytoplasm)
   Genes: G_CUJ04199__46__1